One subsystem of ModelinRefCondition_cys_L_c (bgoli/cbmpy-dev), a genome-scale metabolic model of an organism or community that the file does not name: 19 reactions.
The model file names no subsystems; reactions are grouped by the subsystem or pathway that their identifiers have in BiGG, VMH, KEGG or MetaCyc, so a group may be only a fragment of its pathway.

- ATP + L-Serine + tRNA(Ser) -> Diphosphate + AMP + L-Seryl-tRNA(Ser) in the cytosol. Seryl-tRNA synthetase (EC 6.1.1.11), no gene assigned.
- ATP + L-Threonine + tRNA(Thr) -> Diphosphate + AMP + L-Threonyl-tRNA(Thr) in the cytosol. Threonyl-tRNA synthetase (EC 6.1.1.3), no gene assigned.
- ATP + L-Proline + tRNA(Pro) -> Diphosphate + AMP + L-Prolyl-tRNA(Pro) in the cytosol. Prolyl-tRNA synthetase (EC 6.1.1.15), no gene assigned.
- ATP + L-Tryptophan + tRNA(Trp) -> Diphosphate + AMP + L-Tryptophanyl-tRNA(Trp) in the cytosol. Tryptophanyl-tRNA synthetase (EC 6.1.1.2), no gene assigned.
- ATP + L-Aspartate + tRNA(Asp) -> Diphosphate + AMP + L-Aspartyl-tRNA(Asp) in the cytosol. Aspartyl-tRNA synthetase (EC 6.1.1.12, 6.1.1.23), no gene assigned.
- ATP + L-Alanine + tRNA(Ala) -> Diphosphate + AMP + L-Alanyl-tRNA(Ala) in the cytosol. Alanyl-tRNA synthetase (EC 6.1.1.7), no gene assigned.
- ATP + L-Asparagine + tRNA(Asn) -> Diphosphate + AMP + L-Asparaginyl-tRNA(Asn) in the cytosol. Asparaginyl-tRNA synthetase (EC 6.1.1.22), no gene assigned.
- ATP + L-Arginine + tRNA(Arg) -> Diphosphate + AMP + L-Arginyl-tRNA(Arg) in the cytosol. Arginyl-tRNA synthetase (EC 6.1.1.19), no gene assigned.
- ATP + L-Lysine + tRNA(Lys) -> Diphosphate + AMP + L-Lysine-tRNA (Lys) in the cytosol. Lysyl-tRNA synthetase (EC 6.1.1.6), no gene assigned.
- ATP + L-Isoleucine + tRNA(Ile) -> Diphosphate + AMP + L-Isoleucyl-tRNA(Ile) in the cytosol. Isoleucyl-tRNA synthetase (EC 6.1.1.5), no gene assigned.
- ATP + L-Leucine + tRNA(Leu) -> Diphosphate + AMP + L-Leucyl-tRNA(Leu) in the cytosol. Leucyl-tRNA synthetase (EC 6.1.1.4), no gene assigned.
- ATP + Glycine + tRNA(Gly) -> Diphosphate + AMP + Glycyl-tRNA(Gly) in the cytosol. Glycyl-tRNA synthetase (EC 6.1.1.14), no gene assigned.
- ATP + L-Histidine + tRNA(His) -> Diphosphate + AMP + L-Histidyl-tRNA(His) in the cytosol. Histidyl-tRNA synthetase (EC 6.1.1.21), no gene assigned.
- ATP + L-Cysteine + tRNA(Cys) -> Diphosphate + AMP + L-Cysteinyl-tRNA(Cys) in the cytosol. Cysteinyl-tRNA synthetase (EC 6.1.1.15, 6.1.1.16), no gene assigned.
- ATP + L-Methionine + tRNA(Met) -> Diphosphate + AMP + L-Methionyl-tRNA (Met) in the cytosol. Methionyl-tRNA synthetase (EC 6.1.1.10), no gene assigned.
- 10-Formyltetrahydrofolate + L-Methionyl-tRNA (Met) -> H+ + 5,6,7,8-Tetrahydrofolate + N-Formylmethionyl-tRNA in the cytosol. Methionyl-tRNA formyltransferase (EC 2.1.2.9), no gene assigned.
- ATP + L-Tyrosine + tRNA(Tyr) -> Diphosphate + AMP + L-Tyrosyl-tRNA(Tyr) in the cytosol. tyrosyl-tRNA synthetase (EC 6.1.1.1), no gene assigned.
- ATP + L-Valine + tRNA(Val) -> Diphosphate + AMP + L-Valyl-tRNA(Val) in the cytosol. Valyl-tRNA synthetase (EC 6.1.1.9), no gene assigned.
- ATP + L-Phenylalanine + tRNA(Phe) <-> Diphosphate + AMP + L-Phenylalanyl-tRNA(Phe) in the cytosol. Phenylalanyl-tRNA synthetase (EC 6.1.1.20), no gene assigned.

Subsystem: tRNA charging